AGORA2 Salmonella enterica subsp enterica serovar Newport str CVM 21538: Phenylalanine metabolism
Organism: Salmonella enterica subsp enterica serovar Newport str CVM 21538
20 reactions and 32 genes.

- D-Erythrose 4-phosphate + H2O + Phosphoenolpyruvate => 2-Dehydro-3-deoxy-D-arabino-heptonate 7-phosphate + phosphate in the cytosol. 3-deoxy-D-arabino-heptulosonate 7-phosphate synthetase (EC 4.1.2.15), encoded by unknown genes and (SEEN538_RS12910 or SEEN538_RS05700 or SEEN538_RS16225).
- 2-Dehydro-3-deoxy-D-arabino-heptonate 7-phosphate => 3-Dehydroquinate + phosphate in the cytosol. 3-dehydroquinate synthase (EC 4.2.3.4), encoded by SEEN538_RS01600 or WP_000439824.1.
- 3-Dehydroquinate => 3-Dehydroshikimate + H2O in the cytosol. 3-dehydroquinate dehydratase, irreversible (EC 4.2.1.10), encoded by SEEN538_RS12855.
- 3-Dehydroshikimate + H+ + NADPH <=> NADP+ + Shikimate in the cytosol. shikimate dehydrogenase (EC 1.1.1.25), encoded by SEEN538_RS02045 or SEEN538_RS12850 or WP_000166711.1 or SEEN538_RS24310 or WP_000451198.1 or WP_000383488.1.
- NAD+ + Shikimate <=> 3-Dehydroshikimate + H+ + NADH in the cytosol. shikimate:NAD+ 3-oxidoreductase, encoded by WP_000383488.1.
- ATP + Shikimate => ADP + H+ + Shikimate 5-phosphate in the cytosol. shikimate kinase (EC 2.7.1.71), encoded by 796731.3.1094_3.peg or 796731.3.3315_1.peg.
- Phosphoenolpyruvate + Shikimate 5-phosphate <=> 5-O-(1-Carboxyvinyl)-3-phosphoshikimate + phosphate in the cytosol. 3-phosphoshikimate 1-carboxyvinyltransferase (EC 2.5.1.19), encoded by 796731.3.386_6.peg.
- 5-O-(1-Carboxyvinyl)-3-phosphoshikimate => chorismate + phosphate in the cytosol. chorismate synthase (EC 4.2.3.5), encoded by 796731.3.211.peg.
- chorismate => Prephenate in the cytosol. chorismate mutase (EC 5.4.99.5), encoded by 796731.3.3661_10_13.peg or 796731.3.3663_10_23.peg.
- L-Arogenate + 2-Oxoglutarate <=> L-glutamate + Prephenate in the cytosol. L-arogenate aminotransferase, encoded by SEEN538_RS02960 or WP_001520281.1.
- 2-Oxoglutarate + L-phenylalanine <=> L-glutamate + keto-phenylpyruvate in the cytosol. Phenylalanine Transaminase (EC 2.6.1.1, 2.6.1.42, 2.6.1.5, 2.6.1.57, 2.6.1.58, 2.6.1.9), encoded by 796731.3.1738_21.peg or 796731.3.1894_16.peg or 796731.3.3098_21.peg or 796731.3.406_21.peg or 796731.3.691_20.peg.
- L-Arogenate + Oxaloacetate <=> L-aspartate + Prephenate in the cytosol. L-arogenate:2-oxoglutarate aminotransferase (EC 2.6.1.57), encoded by 796731.3.1738_21.peg or 796731.3.1894_16.peg or 796731.3.3098_21.peg or 796731.3.406_21.peg or 796731.3.691_20.peg.
- H+ + Prephenate => CO2 + H2O + keto-phenylpyruvate in the cytosol. prephenate dehydratase (EC 4.2.1.51), encoded by 796731.3.3661_10_13.peg.
- NADP+ + Quinate <=> 3-Dehydroquinate + H+ + NADPH in the cytosol. L-quinate:NADP+ 3-oxidoreductase, encoded by WP_000383488.1.
- NAD+ + Quinate <=> 3-Dehydroquinate + H+ + NADH in the cytosol. Quinate:NAD+ 5-oxidoreductase, encoded by WP_000383488.1.
- H2O + 2-Hydroxy-6-oxonona-2,4-diene-1,9-dioate => H+ + 2-Oxopent-4-enoate + Succinate in the cytosol. 2-hydroxy-6-ketonona-2,4-dienedioic acid hydrolase (EC 3.7.1.-), encoded by WP_001098927.1 or SEEN538_RS09160.
- H2O + 2-hydroxy-6-ketononatrienedioate => Fumarate + H+ + 2-Oxopent-4-enoate in the cytosol. 2-hydroxy-6-ketononotrienedioate hydrolase (EC 3.7.1.14), encoded by WP_001098927.1 or SEEN538_RS09160.
- H+ + L-phenylalanine => CO2 + 2-phenylethanamine in the cytosol. L-Phenylalanine Carboxy-Lyase (EC 4.1.1.28, 4.1.1.53), encoded by WP_001005548.1 or SEEN538_RS22790.
- H2O + O2 + 2-phenylethanamine => Hydrogen peroxide + Ammonium + phenylacetaldehyde in the cytosol. Phenethylamine Oxidase (EC 1.4.3.21, 1.4.3.4, 1.4.3.6), encoded by WP_001094307.1.
- L-phenylalanine <=> trans-Cinnamate + Ammonium in the cytosol. L-Phenylalanine ammonia-lyase, encoded by WP_001095242.1 or SEEN538_RS16060.